Benzoate degradation in Escherichia coli O157 H7 EDL933
Subsystem of AGORA2 Escherichia coli O157 H7 EDL933, a genome-scale metabolic model of Escherichia coli O157 H7 EDL933, version 2.01. It holds 3 reactions and 2 genes.

1. 3-oxoadipyl-CoA thiolase (3OXCOAT), EC 2.3.1.174
   CoA + 3-Oxoadipyl-CoA -> Acetyl-CoA + Succinyl-CoA  (cytosol)

2. 1,2-dihydrodihydroxybenzoate dehydrogenase (BZDIOLDH), EC 1.3.1.25
   cis-1,2-dihydroxycyclohexa-3,5-diene-1-carboxylate + NAD+ -> Catechol + CO2 + H+ + NADH  (cytosol)
   Genes: WP_000347633.1

3. benzoylformate carboxy-lyase (BZLFCL)
   Benzoylformate + H+ <-> Benzaldehyde + CO2  (cytosol)
   Genes: Z_RS13345

Genes: WP_000347633.1, Z_RS13345